Path2Models BMID000000141015: Naphthalene degradation
Organism: Shewanella sp. (strain MR-4)
6 reactions and 4 genes.
The model assigns no subsystems; reactions are grouped by the KEGG pathway of their KEGG reaction, so a group may be only a fragment of its pathway. Arrows are two-way because the pipeline did not curate directions.

1. salicylate,NADPH:oxygen oxidoreductase (5-hydroxylating), EC 1.14.13.-
   H2O + NADP(+) + 2,5-dihydroxybenzoate <=> H(+) + salicylate + dioxygen + NADPH  (intracellular)
   Genes: Shewmr4_3332
   KEGG R07710

2. R06916, EC 1.14.13.-
   H2O + (1-naphthyl)methanol + NAD(+) <=> H(+) + NADH(2-) + dioxygen + 1-methylnaphthalene  (intracellular)
   Genes: Shewmr4_3332
   KEGG R06916

3. 1-hydroxymethylnaphthalene:NAD+ oxidoreductase, EC 1.1.1.1
   H(+) + NADH(2-) + 1-naphthaldehyde <=> (1-naphthyl)methanol + NAD(+)  (intracellular)
   Genes: Shewmr4_1683 or Shewmr4_1786 or Shewmr4_2762
   KEGG R06917

4. R06926, EC 1.14.13.-
   H2O + (2-naphthyl)methanol + NAD(+) <=> H(+) + NADH(2-) + dioxygen + 2-methylnaphthalene  (intracellular)
   Genes: Shewmr4_3332
   KEGG R06926

5. (2-naphthyl)methanol:NAD+ oxidoreductase, EC 1.1.1.1, 1.1.1.90
   H(+) + NADH(2-) + 2-naphthaldehyde <=> (2-naphthyl)methanol + NAD(+)  (intracellular)
   Genes: Shewmr4_1683 or Shewmr4_1786 or Shewmr4_2762
   KEGG R06927

6. R07709, EC 1.14.13.-
   H2O + NAD(+) + 2,5-dihydroxybenzoate <=> H(+) + NADH(2-) + salicylate + dioxygen  (intracellular)
   Genes: Shewmr4_3332
   KEGG R07709